# Cardiolipin Biosynthesis CL(18:1(9Z)/22:5(7Z,10Z,13Z,16Z,19Z)/22:5(7Z,10Z,13Z,16Z,19Z)/16:0) (SMP0029222, PW030099)

Organism: Homo sapiens
Category: Metabolic

## Description
Cardiolipin (CL) is an important component of the inner mitochondrial membrane where it constitutes about 20% of the total lipid composition. It is essential for the optimal function of numerous enzymes that are involved in mitochondrial energy metabolism. (Wikipedia) Cardiolipin biosynthesis occurs mainly in the mitochondria, but there also exists an alternative synthesis route for CDP-diacylglycerol that takes place in the endoplasmic reticulum. This second route may supplement this pathway. All membrane-localized enzymes are coloured dark green in the image. First, dihydroxyacetone phosphate (or glycerone phosphate) from glycolysis is used by the cytosolic enzyme glycerol-3-phosphate dehydrogenase [NAD(+)] to synthesize sn-glycerol 3-phosphate. Second, the mitochondrial outer membrane enzyme glycerol-3-phosphate acyltransferase esterifies an acyl-group to the sn-1 position of sn-glycerol 3-phosphate to form 1-acyl-sn-glycerol 3-phosphate (lysophosphatidic acid or LPA). Third, the enzyme 1-acyl-sn-glycerol-3-phosphate acyltransferase converts LPA into phosphatidic acid (PA or 1,2-diacyl-sn-glycerol 3-phosphate) by esterifying an acyl-group to the sn-2 position of the glycerol backbone. PA is then transferred to the inner mitochondrial membrane to continue cardiolipin synthesis. Fourth, magnesium-dependent phosphatidate cytidylyltransferase catalyzes the conversion of PA into CDP-diacylglycerol. Fifth, CDP-diacylglycerol--glycerol-3-phosphate 3-phosphatidyltransferase synthesizes phosphatidylglycerophosphate (PGP). Sixth, phosphatidylglycerophosphatase and protein-tyrosine phosphatase dephosphorylates PGP to form phosphatidylglycerol (PG). Last, cardiolipin synthase catalyzes the synthesis of cardiolipin by transferring a phosphatidyl group from a second CDP-diacylglycerol to PG. It requires a divalent metal cation cofactor.

## Steps
1. NADH + Dihydroxyacetone phosphate + Hydrogen Ion => NAD + Glycerol 3-phosphate; enzyme: Glycerol-3-phosphate dehydrogenase [NAD(+)], cytoplasmic (GPD1)
2. Oleoyl-CoA + Glycerol 3-phosphate => Coenzyme A + LPA(18:1(9Z)/0:0); enzyme: Glycerol-3-phosphate acyltransferase 1, mitochondrial (GPAM)
3. Clupanodonoyl-CoA + LPA(18:1(9Z)/0:0) => Coenzyme A + PA(18:1(9Z)/22:5(7Z,10Z,13Z,16Z,19Z)); enzyme: 1-acyl-sn-glycerol-3-phosphate acyltransferase epsilon (AGPAT5)
4. Cytidine triphosphate + PA(18:1(9Z)/22:5(7Z,10Z,13Z,16Z,19Z)) => CDP-DG(18:1(9Z)/22:5(7Z,10Z,13Z,16Z,19Z)) + Pyrophosphate; enzyme: Phosphatidate cytidylyltransferase 2 (CDS2); EC 2.7.7.41
5. CDP-DG(18:1(9Z)/22:5(7Z,10Z,13Z,16Z,19Z)) + Glycerol 3-phosphate => Cytidine monophosphate + PGP(18:1(9Z)/22:5(7Z,10Z,13Z,16Z,19Z)); enzyme: CDP-diacylglycerol--glycerol-3-phosphate 3-phosphatidyltransferase, mitochondrial (PGS1); EC 2.7.8.5
6. Water + PGP(18:1(9Z)/22:5(7Z,10Z,13Z,16Z,19Z)) => PG(18:1(9Z)/22:5(7Z,10Z,13Z,16Z,19Z)) + Phosphate; enzyme: Phosphatidylglycerophosphatase and protein-tyrosine phosphatase 1 (PTPMT1)
7. PG(18:1(9Z)/22:5(7Z,10Z,13Z,16Z,19Z)) + CDP-DG(22:5(7Z,10Z,13Z,16Z,19Z)/16:0) => Cytidine monophosphate + CL(18:1(9Z)/22:5(7Z,10Z,13Z,16Z,19Z)/22:5(7Z,10Z,13Z,16Z,19Z)/16:0); enzyme: Cardiolipin synthase (CRLS1)

## Linked pathways
Glycolysis via Dihydroxyacetone phosphate

## Proteins
Phosphatidate cytidylyltransferase 2 (CDS2, O95674); Cardiolipin synthase (CRLS1, Q9UJA2); CDP-diacylglycerol--glycerol-3-phosphate 3-phosphatidyltransferase, mitochondrial (PGS1, Q32NB8); Glycerol-3-phosphate acyltransferase 1, mitochondrial (GPAM, Q9HCL2); Glycerol-3-phosphate dehydrogenase [NAD(+)], cytoplasmic (GPD1, P21695); Phosphatidylglycerophosphatase and protein-tyrosine phosphatase 1 (PTPMT1, Q8WUK0); 1-acyl-sn-glycerol-3-phosphate acyltransferase epsilon (AGPAT5, Q9NUQ2)

## Metabolites
CDP-DG(18:1(9Z)/22:5(7Z,10Z,13Z,16Z,19Z)); CDP-DG(22:5(7Z,10Z,13Z,16Z,19Z)/16:0); CL(18:1(9Z)/22:5(7Z,10Z,13Z,16Z,19Z)/22:5(7Z,10Z,13Z,16Z,19Z)/16:0); Clupanodonoyl-CoA; Coenzyme A; Cytidine monophosphate; Cytidine triphosphate; Dihydroxyacetone phosphate; Glycerol 3-phosphate; Hydrogen Ion; LPA(18:1(9Z)/0:0); NAD; NADH; Oleoyl-CoA; PA(18:1(9Z)/22:5(7Z,10Z,13Z,16Z,19Z)); PG(18:1(9Z)/22:5(7Z,10Z,13Z,16Z,19Z)); PGP(18:1(9Z)/22:5(7Z,10Z,13Z,16Z,19Z)); Phosphate; Pyrophosphate; Water

## References
PMID 16678169, PMID 21173190, PMID 22409430, PMID 18238778, PMID 16460752, PMID 24549054, PMID 7772607, PMID 14702039, PMID 17974005